Arginine and proline metabolism in an organism or community that the file does not name
Subsystem of SRR9275450.asm1 (Gibbons-Lab/2021_microbiome_course_data), a genome-scale metabolic model of an organism or community that the file does not name. It holds 32 reactions and 20 genes.
The model file names no subsystems; reactions are grouped by the subsystem or pathway that their identifiers have in BiGG, VMH, KEGG or MetaCyc, so a group may be only a fragment of its pathway.

reaction | equation | compartment | EC | gene rule | PMID
ABUTD: Aminobutyraldehyde dehydrogenase | 4-Aminobutanal + H2O + NAD+ -> 4-Aminobutanoate + 2 H+ + NADH | cytosol | 1.2.1.-, 1.2.1.19, 1.2.1.3 | k141_68_131 | -
ABTA: 4-aminobutyrate transaminase | 4-Aminobutanoate + 2-Oxoglutarate -> L-Glutamate + Succinic semialdehyde | cytosol | 2.6.1.19 | k141_68_68 or k141_75_27 | -
ACGS: N-acetylglutamate synthase | Acetyl-CoA + L-Glutamate -> N-Acetyl-L-glutamate + CoA + H+ | cytosol | 2.3.1.1 | k141_68_70 | -
ACGK: Acetylglutamate kinase | N-Acetyl-L-glutamate + ATP -> N-Acetyl-L-glutamyl 5-phosphate + ADP | cytosol | 2.7.2.8 | k141_68_69 | -
AGPR: N-acetyl-g-glutamyl-phosphate reductase | N-Acetyl-L-glutamate 5-semialdehyde + NADP+ + Phosphate <-> N-Acetyl-L-glutamyl 5-phosphate + H+ + NADPH | cytosol | 1.2.1.38 | k141_68_71 | -
ACOTA: Acetylornithine transaminase | N2-Acetyl-L-ornithine + 2-Oxoglutarate <-> N-Acetyl-L-glutamate 5-semialdehyde + L-Glutamate | cytosol | 2.6.1.11 | k141_68_68 | -
GLU5K: Glutamate 5-kinase | ATP + L-Glutamate -> ADP + L-Glutamate 5-phosphate | cytosol | 2.7.2.11 | k141_34_46 or k141_68_36 | -
G5SD: Glutamate-5-semialdehyde dehydrogenase | L-Glutamate 5-phosphate + H+ + NADPH -> L-Glutamate 5-semialdehyde + NADP+ + Phosphate | cytosol | 1.2.1.41 | k141_68_36 | -
G5SADs: L-glutamate 5-semialdehyde dehydratase (spontaneous) | L-Glutamate 5-semialdehyde -> 1-Pyrroline-5-carboxylate + H2O + H+ | cytosol | - | none (spontaneous) | -
P5CR: Pyrroline-5-carboxylate reductase | 1-Pyrroline-5-carboxylate + 2 H+ + NADPH -> NADP+ + L-Proline | cytosol | 1.5.1.2 | k141_47_39 | -
P5CRx: Pyrroline-5-carboxylate reductase(nadh) | 1-Pyrroline-5-carboxylate + 2 H+ + NADH -> NAD+ + L-Proline | cytosol | 1.5.1.2, 1.5.99.8 | k141_47_39 | -
ORNTA: Ornithine transaminase | 2-Oxoglutarate + Ornithine <-> L-Glutamate 5-semialdehyde + L-Glutamate | cytosol | 2.6.1.13 | k141_68_68 | -
G5SD2: Glutamate 5 semialdehyde dehydrogenase | L-Glutamate 5-phosphate + H+ + NADH -> L-Glutamate 5-semialdehyde + NAD+ + Phosphate | cytosol | 1.2.1.41 | k141_68_36 | -
SSALx: Succinate-semialdehyde dehydrogenase (NAD) | H2O + NAD+ + Succinic semialdehyde -> 2 H+ + NADH + Succinate | cytosol | 1.2.1.16, 1.2.1.24 | k141_21_104 or k141_68_131 | -
SSALy: Succinate-semialdehyde dehydrogenase (NADP) | H2O + NADP+ + Succinic semialdehyde -> 2 H+ + NADPH + Succinate | cytosol | 1.2.1.16, 1.2.1.79 | k141_21_104 or k141_68_131 | -
ACODA: Acetylornithine deacetylase | N2-Acetyl-L-ornithine + H2O -> Acetate + Ornithine | cytosol | 3.5.1.14, 3.5.1.16 | k141_68_70 | -
OCBT: Ornithine carbamoyltransferase | Carbamoyl phosphate + Ornithine <-> L-Citrulline + H+ + Phosphate | cytosol | 2.1.3.3 | k141_68_67 | -
ARGSS: Argininosuccinate synthase | L-Aspartate + ATP + L-Citrulline -> AMP + N(omega)-(L-Arginino)succinate + H+ + Diphosphate | cytosol | 6.3.4.5 | k141_68_64 or k141_68_65 | -
ARGSL: Argininosuccinate lyase | N(omega)-(L-Arginino)succinate <-> L-Arginine + Fumarate | cytosol | 4.3.2.1 | k141_27_51 or k141_68_64 or k141_68_65 | -
ARUH: L Arginine pyruvate transaminase | L-Arginine + Pyruvate <-> 2-Oxoarginine + L-Alanine | cytosol | 2.6.1.84 | k141_75_21 | -
ADMDC: Adenosylmethionine decarboxylase | S-Adenosyl-L-methionine + H+ -> S-Adenosylmethioninamine + CO2 | cytosol | 4.1.1.50 | - | -
SPMS: Spermidine synthase | S-Adenosylmethioninamine + Putrescine -> 5-Methylthioadenosine + H+ + Spermidine | cytosol | 2.5.1.16 | - | -
MTAN: Methylthioadenosine nucleosidase | 5-Methylthioadenosine + H2O -> 5-Methylthio-D-ribose + Adenine | cytosol | 3.2.2.16, 3.2.2.9 | k141_69_109 | -
MTRK: 5-methylthioribose kinase | 5-Methylthio-D-ribose + ATP -> 5-Methylthio-5-deoxy-D-ribose 1-phosphate + ADP + H+ | cytosol | 2.7.1.100 | - | -
MTRI: 5-methylthioribose-1-phosphate isomerase | 5-Methylthio-5-deoxy-D-ribose 1-phosphate <-> 5-Methylthio-5-deoxy-D-ribulose 1-phosphate | cytosol | 5.3.1.23 | - | -
MDRPD: 5-Methylthio-5-deoxy-D-ribulose 1-phosphate dehydratase | 5-Methylthio-5-deoxy-D-ribulose 1-phosphate -> 2,3-diketo-5-methylthio-1-phosphopentane + H2O | cytosol | 4.2.1.109 | - | -
CBPS: Carbamoyl-phosphate synthase (glutamine-hydrolysing) | 2 ATP + L-Glutamine + H2O + Bicarbonate -> 2 ADP + Carbamoyl phosphate + L-Glutamate + 2 H+ + Phosphate | cytosol | 6.3.5.5 | k141_15_60 or k141_15_61 or k141_32_9 or (k141_15_60 and k141_15_61) | -
EHGLAT: L erythro 4 Hydroxyglutamate2 oxoglutarate aminotransferase | 2-Oxoglutarate + L erythro 4 Hydroxyglutamate -> 4 Hydroxy 2 oxoglutarate + L-Glutamate | cytosol | 2.6.1.23 | k141_34_47 | -
HPROa: L hydroxyproline reductase  NAD | L 1 Pyrroline 3 hydroxy 5 carboxylate + 2 H+ + NADH -> Trans 4 Hydroxy L proline + NAD+ | cytosol | 1.5.1.12, 1.5.1.2 | k141_47_39 | -
HPROb: L hydroxyproline reductase  NADP | L 1 Pyrroline 3 hydroxy 5 carboxylate + 2 H+ + NADPH <-> Trans 4 Hydroxy L proline + NADP+ | cytosol | 1.5.1.12, 1.5.1.2 | k141_47_39 | -
HPROx: Trans-4-Hydroxy-L-proline:NAD+ 5-oxidoreductase Arginine and proline metabolism EC:1.5.1.2 | Trans 4 Hydroxy L proline + NAD+ <-> L 1 Pyrroline 3 hydroxy 5 carboxylate + 2 H+ + NADH | cytosol | 1.5.1.12, 1.5.1.2 | k141_47_39 | -
PY5CDHE | L 1 Pyrroline 3 hydroxy 5 carboxylate + 2 H2O + NADP+ -> L erythro 4 Hydroxyglutamate + H+ + NADPH | cytosol | - | - | -